# Pinene, camphor and geraniol degradation - Escherichia coli W
KEGG pathway ell00907
Organism: Escherichia coli W (Prokaryotes > Bacteria > Enterobacteria > Escherichia)
Genes are placed on KEGG's reference pathway by orthology. The organism may not use every step.
Class: Metabolism > Metabolism of terpenoids and polyketides

[Reactions]
* Geraniol => Geranial. Geraniol + NADP+ <=> Geranial + NADPH + H+ (R03581, EC 1.1.1.183). Catalysed by alcohol/geraniol dehydrogenase (NADP+): yjgB (WFL_22545).
* 7-Methyl-3-oxo-6-octenoyl-CoA => 5-Methylhex-4-enoyl-CoA. 7-Methyl-3-oxo-6-octenoyl-CoA + CoA <=> 5-Methylhex-4-enoyl-CoA + Acetyl-CoA (R08091, EC 2.3.1.16). Catalysed by acetyl-CoA acyltransferase: fadI (WFL_12395), fadA (WFL_20225).
* (2E)-5-Methylhexa-2,4-dienoyl-CoA => 3-Hydroxy-5-methylhex-4-enoyl-CoA. (2E)-5-Methylhexa-2,4-dienoyl-CoA + H2O <=> 3-Hydroxy-5-methylhex-4-enoyl-CoA (R08093, EC 4.2.1.17). Catalysed by enoyl-CoA hydratase: paaF (WFL_07460); 3-hydroxyacyl-CoA dehydrogenase / enoyl-CoA hydratase / 3-hydroxybutyryl-CoA epimerase: fadJ (WFL_12390); 3-hydroxyacyl-CoA dehydrogenase / enoyl-CoA hydratase / 3-hydroxybutyryl-CoA epimerase / enoyl-CoA isomerase: fadB (WFL_20230).
* 3-Hydroxy-5-methylhex-4-enoyl-CoA => 5-Methyl-3-oxo-4-hexenoyl-CoA. 3-Hydroxy-5-methylhex-4-enoyl-CoA + NAD+ <=> 5-Methyl-3-oxo-4-hexenoyl-CoA + NADH + H+ (R08094, EC 1.1.1.35). Catalysed by 3-hydroxyacyl-CoA dehydrogenase / enoyl-CoA hydratase / 3-hydroxybutyryl-CoA epimerase: fadJ; 3-hydroxyacyl-CoA dehydrogenase / enoyl-CoA hydratase / 3-hydroxybutyryl-CoA epimerase / enoyl-CoA isomerase: fadB.
* 5-Methyl-3-oxo-4-hexenoyl-CoA => 3-Methylcrotonyl-CoA. 5-Methyl-3-oxo-4-hexenoyl-CoA + CoA <=> 3-Methylcrotonyl-CoA + Acetyl-CoA (R08095, EC 2.3.1.16). Catalysed by acetyl-CoA acyltransferase: fadI, fadA.
* cis-2-Methyl-5-isopropylhexa-2,5-dienoyl-CoA => 3-Hydroxy-2,6-dimethyl-5-methylene-heptanoyl-CoA. cis-2-Methyl-5-isopropylhexa-2,5-dienoyl-CoA + H2O <=> 3-Hydroxy-2,6-dimethyl-5-methylene-heptanoyl-CoA (R06411, EC 4.2.1.17). Catalysed by enoyl-CoA hydratase: paaF; 3-hydroxyacyl-CoA dehydrogenase / enoyl-CoA hydratase / 3-hydroxybutyryl-CoA epimerase: fadJ; 3-hydroxyacyl-CoA dehydrogenase / enoyl-CoA hydratase / 3-hydroxybutyryl-CoA epimerase / enoyl-CoA isomerase: fadB.
* trans-2-Methyl-5-isopropylhexa-2,5-dienoyl-CoA => 3-Hydroxy-2,6-dimethyl-5-methylene-heptanoyl-CoA. trans-2-Methyl-5-isopropylhexa-2,5-dienoyl-CoA + H2O <=> 3-Hydroxy-2,6-dimethyl-5-methylene-heptanoyl-CoA (R06412, EC 4.2.1.17). Catalysed by enoyl-CoA hydratase: paaF; 3-hydroxyacyl-CoA dehydrogenase / enoyl-CoA hydratase / 3-hydroxybutyryl-CoA epimerase: fadJ; 3-hydroxyacyl-CoA dehydrogenase / enoyl-CoA hydratase / 3-hydroxybutyryl-CoA epimerase / enoyl-CoA isomerase: fadB.
* Nerol => cis-Citral. Nerol + NADP+ <=> cis-Citral + NADPH + H+ (R08083, EC 1.1.1.183). Catalysed by alcohol/geraniol dehydrogenase (NADP+): yjgB.
